One subsystem of iEcun (maureencarey/paradigm), a genome-scale metabolic model of an organism or community that the file does not name: 3 reactions.
The model file names no subsystems; reactions are grouped by the subsystem or pathway that their identifiers have in BiGG, VMH, KEGG or MetaCyc, so a group may be only a fragment of its pathway.

- Acetyl-CoA + Decanoyl CoA -> 3-Oxododecanoyl-CoA + CoA in the cytoplasm. Acetyl CoA C acyltransferase  decanoyl CoA (EC 2.3.1.16), no gene assigned. Rhea 31185, 31184; KEGG R04742; MetaNetX MNXR95200.
- Acetyl-CoA + Dodecanoyl CoA n C120CoA -> 3-Oxotetradecanoyl-CoA + CoA in the cytoplasm. Acetyl CoA C acyltransferase  dodecanoyl CoA, no gene assigned. MetaNetX MNXR95202.
- 7 Isopentenyl diphosphate + Trans trans cis Geranylgeranyl pyrophosphate -> Di trans poly cis Undecaprenyl diphosphate + 7 Diphosphate in the cytoplasm. Di trans poly cis Decaprenyl diphosphateisopentenyl diphosphate undecaprenylcistransferase, no gene assigned. MetaNetX MNXR100875.

Subsystem: Lipids